# Toluene degradation - Methanosarcina siciliae HI350
KEGG pathway msz00623
Organism: Methanosarcina siciliae HI350 (Prokaryotes > Archaea > Methanobacteriota > Methanosarcina)
The steps and any description are KEGG's general ones. This genome's genes are matched to them by orthology.
Class: Metabolism > Xenobiotics biodegradation and metabolism

## Reactions
3-Chloro-2-methyldienelactone => 3-Chloro-2-methylmaleylacetate. 3-Chloro-2-methyldienelactone + H2O <=> 3-Chloro-2-methylmaleylacetate (R09220, EC 3.1.1.45). Catalysed by carboxymethylenebutenolidase: MSSIH_1929.
2-Chloro-5-methyl-cis-dienelactone => 2-Chloro-5-methylmaleylacetate. 2-Chloro-5-methyl-cis-dienelactone + H2O <=> 2-Chloro-5-methylmaleylacetate (R09222, EC 3.1.1.45). Catalysed by carboxymethylenebutenolidase: MSSIH_1929.
